5-methoxy-6-methylbenzimidazolyl adenosylcobamide biosynthesis from adenosylcobinamide-GDP in an organism or community that the file does not name
Subsystem of R_gnavus (DriesClose/Validation-PaRMMoSaHN), a genome-scale metabolic model of an organism or community that the file does not name. It holds 6 reactions and 2 genes.

1. Nicotinate-nucleotide:dimethylbenzimidazole phospho-D-ribosyltransferase, EC 2.4.2.21
   Nicotinate ribonucleotide + Dimethylbenzimidazole <=> H+ + Niacin + alpha-Ribazole 5'-phosphate  (cytosol)
   Genes: BPNJPA_05180
   KEGG R04148; MetaNetX MNXR101979

2. alpha-ribazole 5-phosphate phosphatase, EC 3.1.3.73
   H2O + alpha-Ribazole 5'-phosphate => Phosphate + alpha-Ribazole  (cytosol)
   KEGG R04594; MetaNetX MNXR104116

3. Adenosylcobalamin 5'-phosphate synthase, EC 2.7.8.26
   alpha-Ribazole + Adenosylcobinamide-GDP <=> H+ + GMP + Calomide  (cytosol)
   Genes: BPNJPA_05185
   KEGG R05223; MetaNetX MNXR95469

4. Nicotinate-nucleotide 5-hydroxybenzimidazole phosphoribosyltransferase, EC 2.4.2.21
   Nicotinate ribonucleotide + 5-hydroxybenzimidazole => H+ + Niacin + N1-(5-Phospho-alpha-D-ribosyl)-5-hydroxybenzimidazole  (cytosol)
   Genes: BPNJPA_05180

5. adenosylcobinamide-GDP ribazoletransferase, EC 2.7.8.26
   Adenosylcobinamide-GDP + N1-(5-Phospho-alpha-D-ribosyl)-5-hydroxybenzimidazole => H+ + GMP + Coalpha-[alpha-(5-hydroxybenzimidazolyl)]-Cobeta-adenosylcobamide 5'-phosphate  (cytosol)
   Genes: BPNJPA_05185

6. adenosylcobalamin/?-ribazole phosphatase, EC 3.1.3.73
   H2O + Coalpha-[alpha-(5-hydroxybenzimidazolyl)]-Cobeta-adenosylcobamide 5'-phosphate => Phosphate + Coalpha-[alpha-(5-hydroxybenzimidazolyl)]-Cobeta-adenosylcobamide  (cytosol)

Genes: BPNJPA_05180, BPNJPA_05185